Bifidobacterium longum infantis ATCC 15697 (SysBioengLab/iLR578): Fatty acid synthesis
Organism: Bifidobacterium longum subsp. infantis
47 reactions and 4 genes.

reaction | equation | compartment | EC | gene rule | PMID
FACOAL140: fatty-acid--CoA ligase (tetradecanoate) | ATP + CoA + tetradecanoate (n-C14:0) ⇌ AMP + Diphosphate + Tetradecanoyl-CoA (n-C14:0CoA) | cytosol | - | Blon_1054 or Blon_0427 or Blon_0607 | -
FACOAL160: fatty-acid--CoA ligase (hexadecanoate) | ATP + CoA + Hexadecanoate (n-C16:0) ⇌ AMP + Palmitoyl-CoA (n-C16:0CoA) + Diphosphate | cytosol | 6.2.1.3 | Blon_1054 or Blon_0427 or Blon_0607 | -
FACOAL161: Fatty-Acid- Coenzyme A Ligase (Hexadecenoate) | ATP + CoA + Hexadecenoate (n-C16:1) ⇌ AMP + Hexadecenoyl-CoA (n-C16:1CoA) + Diphosphate | cytosol | - | Blon_1054 or Blon_0427 or Blon_0607 | -
FACOAL180: fatty-acid--CoA ligase (octadecanoate) | ATP + CoA + octadecanoate (n-C18:0) ⇌ AMP + Diphosphate + Stearoyl-CoA (n-C18:0CoA) | cytosol | 6.2.1.3 | Blon_1054 or Blon_0427 or Blon_0607 | -
FACOAL181: fatty-acid--CoA ligase (octadecenoate) | ATP + CoA + octadecenoate (n-C18:1) ⇌ AMP + Octadecenoyl-CoA (n-C18:1CoA) + Diphosphate | cytosol | - | Blon_1054 or Blon_0427 or Blon_0607 | -
FACOALAI15: fatty-acid--CoA ligase (ANTEISO15) | ATP + CoA + Fatty acid (Anteiso-C15:0) ⇌ fa4coa,Anteiso-C15:0 CoA Anteisopentadecanoyl-CoA + AMP + Diphosphate | cytosol | 6.2.1.3 | Blon_1054 or Blon_0427 or Blon_0607 | -
FACOALAI17: fatty-acid--CoA ligase (ANTEISO17) | ATP + CoA + Fatty acid (Anteiso-C17:0) ⇌ fa12coa,Anteiso-C17:0 CoA Anteisoheptadecanoyl-CoA + AMP + Diphosphate | cytosol | 6.2.1.3 | Blon_1054 or Blon_0427 or Blon_0607 | -
FACOALI14: fatty-acid--CoA ligase (ISO14) | ATP + CoA + Fatty acid (Iso-C14:0) ⇌ AMP + fa1coa,Iso-C14:0 CoA Isotetradecanoyl-CoA + Diphosphate | cytosol | 6.2.1.3 | Blon_1054 or Blon_0427 or Blon_0607 | -
FACOALI15: fatty-acid--CoA ligase (ISO15) | ATP + CoA + Fatty acid (Iso-C15:0) ⇌ AMP + fa3coa,Iso-C15:0 CoA Isopentadecanoyl-CoA + Diphosphate | cytosol | 6.2.1.3 | Blon_1054 or Blon_0427 or Blon_0607 | -
FACOALI16: fatty-acid--CoA ligase (ISO16) | ATP + CoA + Fatty acid (iso-C16:0) ⇌ AMP + fa6coa,Iso-C16:0 CoA Isohexadecanoyl-CoA + Diphosphate | cytosol | 6.2.1.3 | Blon_1054 or Blon_0427 or Blon_0607 | -
FACOALI17: fatty-acid--CoA ligase (ISO17) | ATP + CoA + Fatty acid (Iso-C17:0) ⇌ AMP + fa11coa, Iso-C17:0 CoA Isoheptadecanoyl-CoA + Diphosphate | cytosol | 6.2.1.3 | Blon_1054 or Blon_0427 or Blon_0607 | -
AACPS7: acyl-[acyl-carrier-protein] synthetase  (n-C12:0) | acyl carrier protein + ATP + laurate → AMP + Dodecanoyl-ACP (n-C12:0ACP) + Diphosphate | cytosol | 6.2.1.20 | - | -
ddcamalACP | Dodecanoyl-ACP (n-C12:0ACP) + Malonyl-[acyl-carrier protein] → 3-Oxotetradecanoyl-[acyl-carrier protein] + acyl carrier protein + CO2 | cytosol | - | Blon_2284 | -
3omrsto3hmrsACP | 3-Oxotetradecanoyl-[acyl-carrier protein] + H+ + NADPH → (R)-3-Hydroxytetradecanoyl-[acyl-carrier protein] + NADP+ | cytosol | - | Blon_2284 | -
3hmrstotmrsACP | (R)-3-Hydroxytetradecanoyl-[acyl-carrier protein] → H2O + trans-Tetradec-2-enoyl-[acyl-carrier protein] | cytosol | - | Blon_2284 | -
tmrstomyrsACP | H+ + NADH + trans-Tetradec-2-enoyl-[acyl-carrier protein] → Myristoyl-ACP (n-C14:0ACP) + NAD+ | cytosol | - | Blon_2284 | -
myrsmalACP | Myristoyl-ACP (n-C14:0ACP) + Malonyl-[acyl-carrier protein] → 3-Oxohexadecanoyl-[acyl-carrier protein] + acyl carrier protein + CO2 | cytosol | - | Blon_2284 | -
3opalmto3hpalmACP | 3-Oxohexadecanoyl-[acyl-carrier protein] + H+ + NADPH → R-3-hydroxypalmitoyl-[acyl-carrier protein] + NADP+ | cytosol | - | Blon_2284 | -
3hpalmtotpalmACP | R-3-hydroxypalmitoyl-[acyl-carrier protein] → H2O + trans-Hexadec-2-enoyl-[acyl-carrier protein] | cytosol | - | Blon_2284 | -
tpalmtopalmACP | H+ + NADH + trans-Hexadec-2-enoyl-[acyl-carrier protein] → NAD+ + Palmitoyl-ACP (n-C16:0ACP) | cytosol | - | Blon_2284 | -
palmmalACP | Palmitoyl-ACP (n-C16:0ACP) + Malonyl-[acyl-carrier protein] → 3-Oxooctadecanoyl-[acyl-carrier protein] + acyl carrier protein + CO2 | cytosol | - | Blon_2284 | -
3ooctdto3hoctaACP | 3-Oxooctadecanoyl-[acyl-carrier protein] + H+ + NADPH → (R)-3-Hydroxyoctadecanoyl-[acyl-carrier protein] + NADP+ | cytosol | - | Blon_2284 | -
3hoctatotoctdACP | (R)-3-Hydroxyoctadecanoyl-[acyl-carrier protein] → H2O + trans-Octadec-2-enoyl-[acyl-carrier protein] | cytosol | - | Blon_2284 | -
toctdtoocdaACP | H+ + NADH + trans-Octadec-2-enoyl-[acyl-carrier protein] → NAD+ + Octadecanoyl-ACP (n-C18:0ACP) | cytosol | - | Blon_2284 | -
acCOAACP | acyl carrier protein + Acetyl-CoA → CoA + Acetyl-[acyl-carrier protein] | cytosol | - | Blon_2284 | -
acmalACP | Acetyl-[acyl-carrier protein] + Malonyl-[acyl-carrier protein] → acyl carrier protein + Acetoacetyl-ACP + CO2 | cytosol | - | Blon_2284 | -
malCOAACP | acyl carrier protein + Malonyl-CoA → CoA + Malonyl-[acyl-carrier protein] | cytosol | - | Blon_2284 | -
butmalACP | Malonyl-[acyl-carrier protein] + Butanoyl-[acyl-carrier protein] → 3-Oxohexanoyl-[acyl-carrier protein] + acyl carrier protein + CO2 | cytosol | - | Blon_2284 | -
3ohexto3hhexACP | 3-Oxohexanoyl-[acyl-carrier protein] + H+ + NADPH → (R)-3-Hydroxyhexanoyl-[acyl-carrier protein] + NADP+ | cytosol | - | Blon_2284 | -
3hhextothexACP | (R)-3-Hydroxyhexanoyl-[acyl-carrier protein] → H2O + trans-Hex-2-enoyl-[acyl-carrier protein] | cytosol | - | Blon_2284 | -
thextohexACP | H+ + NADH + trans-Hex-2-enoyl-[acyl-carrier protein] → NAD+ + Hexanoyl-[acyl-carrier protein] | cytosol | - | Blon_2284 | -
hexmalACP | Malonyl-[acyl-carrier protein] + Hexanoyl-[acyl-carrier protein] → 3-Oxooctanoyl-[acyl-carrier protein] + acyl carrier protein + CO2 | cytosol | - | Blon_2284 | -
3ooctto3hoctACP | 3-Oxooctanoyl-[acyl-carrier protein] + H+ + NADPH → (R)-3-Hydroxyoctanoyl-[acyl-carrier protein] + NADP+ | cytosol | - | Blon_2284 | -
3hocttotoctACP | (R)-3-Hydroxyoctanoyl-[acyl-carrier protein] → H2O + trans-Oct-2-enoyl-[acyl-carrier protein] | cytosol | - | Blon_2284 | -
tocttooctACP | H+ + NADH + trans-Oct-2-enoyl-[acyl-carrier protein] → NAD+ + Octanoyl-[acyl-carrier protein] | cytosol | - | Blon_2284 | -
octmalACP | Malonyl-[acyl-carrier protein] + Octanoyl-[acyl-carrier protein] → 3-Oxodecanoyl-[acyl-carrier protein] + acyl carrier protein + CO2 | cytosol | - | Blon_2284 | -
3odecto3hdecACP | 3-Oxodecanoyl-[acyl-carrier protein] + H+ + NADPH → (R)-3-Hydroxydecanoyl-[acyl-carrier protein] + NADP+ | cytosol | - | Blon_2284 | -
3hdectotdecACP | (R)-3-Hydroxydecanoyl-[acyl-carrier protein] → H2O + trans-Dec-2-enoyl-[acyl-carrier protein] | cytosol | - | Blon_2284 | -
tdectodecACP | H+ + NADH + trans-Dec-2-enoyl-[acyl-carrier protein] → NAD+ + Decanoyl-[acyl-carrier protein] | cytosol | - | Blon_2284 | -
decmalACP | Malonyl-[acyl-carrier protein] + Decanoyl-[acyl-carrier protein] → 3-Oxododecanoyl-[acyl-carrier protein] + acyl carrier protein + CO2 | cytosol | - | Blon_2284 | -
3oddecto3hddecACP | 3-Oxododecanoyl-[acyl-carrier protein] + H+ + NADPH → (R)-3-Hydroxydodecanoyl-[acyl-carrier protein] + NADP+ | cytosol | - | Blon_2284 | -
3hddectotddecACP | (R)-3-Hydroxydodecanoyl-[acyl-carrier protein] → H2O + trans-Dodec-2-enoyl-[acyl-carrier protein] | cytosol | - | Blon_2284 | -
tddectoddcaACP | H+ + NADH + trans-Dodec-2-enoyl-[acyl-carrier protein] → Dodecanoyl-ACP (n-C12:0ACP) + NAD+ | cytosol | - | Blon_2284 | -
3hbutACP | Acetoacetyl-ACP + H+ + NADPH → NADP+ + (R)-3-Hydroxybutanoyl-[acyl-carrier protein] | cytosol | - | Blon_2284 | -
but2ACP | (R)-3-Hydroxybutanoyl-[acyl-carrier protein] → H2O + But-2-enoyl-[acyl-carrier protein] | cytosol | - | Blon_2284 | -
butACP | H+ + NADH + But-2-enoyl-[acyl-carrier protein] → NAD+ + Butanoyl-[acyl-carrier protein] | cytosol | - | Blon_2284 | -
palmACPtopmtcoa | CoA + Palmitoyl-ACP (n-C16:0ACP) → acyl carrier protein + Palmitoyl-CoA (n-C16:0CoA) | cytosol | - | Blon_2284 | -

Genes: Blon_1054, Blon_0427, Blon_0607, Blon_2284